Histidine metabolism in an organism or community that the file does not name
Subsystem of ModelinRefCondition_oaa_c (bgoli/cbmpy-dev), a genome-scale metabolic model of an organism or community that the file does not name. It holds 10 reactions.
The model file names no subsystems; reactions are grouped by the subsystem or pathway that their identifiers have in BiGG, VMH, KEGG or MetaCyc, so a group may be only a fragment of its pathway.

1. Imidazole acetaldeyde dehydrogenase, EC 1.2.1.3
   Nicotinamide adenine dinucleotide + H2O + Imidazole-4-acetaldehyde → 2 H+ + Nicotinamide adenine dinucleotide - reduced + Imidazole-4-acetate  (cytosol)

2. phosphoribosylpyrophosphate synthetase, EC 2.7.6.1
   ATP + alpha-D-Ribose 5-phosphate ⇌ H+ + AMP + 5-Phospho-alpha-D-ribose 1-diphosphate  (cytosol)

3. ATP phosphoribosyltransferase, EC 2.4.2.17
   ATP + 5-Phospho-alpha-D-ribose 1-diphosphate → Diphosphate + 1-(5-Phosphoribosyl)-ATP  (cytosol)

4. phosphoribosyl-ATP pyrophosphatase, EC 3.6.1.31
   H2O + 1-(5-Phosphoribosyl)-ATP → H+ + Diphosphate + 1-(5-Phosphoribosyl)-AMP  (cytosol)

5. phosphoribosyl-AMP cyclohydrolase, EC 3.5.4.19
   H2O + 1-(5-Phosphoribosyl)-AMP → 1-(5-Phosphoribosyl)-5-[(5-phosphoribosylamino)methylideneamino]imidazole-4-carboxamide  (cytosol)

6. Imidazole-glycerol-3-phosphate synthase, EC 2.4.2.-, 4.1.3.-, 4.3.2.
   L-Glutamine + 5-[(5-phospho-1-deoxyribulos-1-ylamino)methylideneamino]-1-(5-phosphoribosyl)imidazole-4-carboxamide → H+ + L-Glutamate + 5-Amino-1-(5-Phospho-D-ribosyl)imidazole-4-carboxamide + D-erythro-1-(Imidazol-4-yl)glycerol 3-phosphate  (cytosol)

7. imidazoleglycerol-phosphate dehydratase, EC 4.2.1.19
   D-erythro-1-(Imidazol-4-yl)glycerol 3-phosphate → H2O + 3-(Imidazol-4-yl)-2-oxopropyl phosphate  (cytosol)

8. histidinol-phosphate transaminase, EC 2.6.1.9
   L-Glutamate + 3-(Imidazol-4-yl)-2-oxopropyl phosphate → 2-Oxoglutarate + L-Histidinol phosphate  (cytosol)

9. histidinol-phosphatase, EC 3.1.3.15
   H2O + L-Histidinol phosphate → Phosphate + L-Histidinol  (cytosol)

10. histidinol dehydrogenase, EC 1.1.1.23
   2 Nicotinamide adenine dinucleotide + H2O + L-Histidinol → 3 H+ + 2 Nicotinamide adenine dinucleotide - reduced + L-Histidine  (cytosol)